phospholipid biosynthesis CL(16:1(9Z)/16:1(9Z)/14:0/15:0cyclo) (PW001511)

Organism: Escherichia coli K-12 MG1655
Source: ECMDB

Reactions of these enzymes among the pathway's metabolites:
1. Dihydroxyacetone phosphate + Hydrogen Ion + NADPH => NADP + Glycerol 3-phosphate; enzyme: Glycerol-3-phosphate dehydrogenase [NAD(P)+] (gpsA)
2. DG(19:1(9Z)/18:1(9Z)/0:0) + Hydrogen Ion + Cytidine triphosphate => Pyrophosphate + CDP-DG(19:1(9Z)/18:1(9Z)); enzyme: Phosphatidate cytidylyltransferase (cdsA)
3. CDP-DG(19:1(9Z)/18:1(9Z)) + Glycerol 3-phosphate => Hydrogen Ion + Cytidine monophosphate + PGP(18:1(9Z)/18:1(9Z)); enzyme: CDP-diacylglycerol--glycerol-3-phosphate 3-phosphatidyltransferase (pgsA)
4. Water + PGP(16:1(9Z)/16:1(9Z)) => Phosphate + PG(16:1(9Z)/16:1(9Z)); enzyme: Phosphatidylglycerophosphatase A (pgpA), Phosphatidylglycerophosphatase B (pgpB)

Proteins:
1-acyl-sn-glycerol-3-phosphate acyltransferase (plsC, b3018, P26647); Acyl carrier protein (acpP, b1094, P0A6A8); CDP-diacylglycerol--glycerol-3-phosphate 3-phosphatidyltransferase (pgsA, b1912, P0ABF8); CDP-diacylglycerol--serine O-phosphatidyltransferase (pssA, b2585, P23830); Cardiolipin synthase (cls, b1249, P0A6H8); Cardiolipin synthase C (clsC, b1046, P75919); Glycerol-3-phosphate acyltransferase (plsB, b4041, P0A7A7); Glycerol-3-phosphate dehydrogenase [NAD(P)+] (gpsA, b3608, P0A6S7); Phosphatidate cytidylyltransferase (cdsA, b0175, P0ABG1); Phosphatidylglycerophosphatase A (pgpA, b0418, P18200); Phosphatidylglycerophosphatase B (pgpB, b1278, P0A924); Phosphatidylserine decarboxylase proenzyme (psd, b4160, P0A8K1); Putative cardiolipin synthase ybhO (ybhO, b0789, P0AA84)

Metabolites:
CDP-DG(19:1(9Z)/18:1(9Z)); CL(16:1(9Z)/16:1(9Z)/14:0/15:0cyclo); Carbon dioxide; Coenzyme A; Cytidine monophosphate; Cytidine triphosphate; DG(19:1(9Z)/18:1(9Z)/0:0); Dihydroxyacetone phosphate; Ethanolamine; Glycerol; Glycerol 3-phosphate; Hydrogen ion; L-Serine; LPA(18:1(9Z)/0:0); NADP; NADPH; Octadecenoyl-CoA (N-C18:1CoA); PE(15:0cyclo/14:0(3-OH)); PG(16:1(9Z)/16:1(9Z)); PGP(16:1(9Z)/16:1(9Z)); PGP(18:1(9Z)/18:1(9Z)); PS(15:0cyclo/14:0(3-OH)); PS(19:iso/18:1(9Z)); Phosphate; Pyrophosphate; Stearoyl-CoA; Water